Reactions with no subsystem in an organism or community that the file does not name (part 5 of 10)
Subsystem of allWorkspace (diCenzo-Lab/011_2023_Soybean_FBA), a genome-scale metabolic model of an organism or community that the file does not name. It holds 1260 reactions and 5199 genes.

486. SULFATE-ADENYLYLTRANS-RXN (Root_R_SULFATE-ADENYLYLTRANS-RXN_c)
   H+ + sulfate + Root_ATP → Root_PPI + Root_APS  (cytosol)
   Genes: Root_GN7V-45513 or Root_GN7V-49196 or Root_GN7V-48687 or Root_GN7V-45934

487. THIOREDOXIN-REDUCT-NADPH-RXN (Root_R_THIOREDOXIN-REDUCT-NADPH-RXN_c)
   H+ + Root_NADPH + Root_Ox-Thioredoxin → Root_NADP + Root_Red-Thioredoxin  (cytosol)
   Genes: Root_GN7V-64635 or Root_GN7V-64636 or Root_GN7V-64666 or Root_GN7V-64676 or Root_GN7V-64686 or Root_GN7V-64719 or Root_GN7V-64796 or Root_GN7V-64841 or Root_GN7V-64945 or Root_GN7V-64950 or Root_GN7V-64988 or Root_GN7V-65030 or Root_GN7V-65094 or Root_GN7V-65101 or Root_GN7V-65148 or Root_GN7V-65172 or Root_GN7V-65214 or Root_GN7V-65273 or Root_GN7V-65547 or Root_GN7V-65633 or Root_GN7V-65636 or Root_GN7V-65643 or Root_GN7V-65802 or Root_GN7V-65932 or Root_GN7V-66185 or Root_GN7V-66237 or Root_GN7V-66247 or Root_GN7V-66304 or Root_GN7V-66342 or Root_GN7V-66343 or Root_GN7V-66425 or Root_GN7V-66467 or Root_GN7V-66568 or Root_GN7V-66581 or Root_GN7V-66756 or Root_GN7V-66969 or Root_GN7V-66972 or Root_GN7V-66975 or Root_GN7V-66977 or Root_GN7V-66980 or Root_GN7V-67137 or Root_GN7V-67183 or Root_GN7V-67243 or Root_GN7V-67259 or Root_GN7V-67285 or Root_GN7V-49442 or Root_GN7V-55616 or Root_GN7V-58351 or Root_GN7V-63644 or Root_GN7V-64289

488. CDPREDUCT-RXN (Root_R_CDPREDUCT-RXN_c)
   Root_Red-Thioredoxin + Root_CDP → H2O + Root_Ox-Thioredoxin + Root_DCDP  (cytosol)

489. DIHYDRONEOPTERIN-MONO-P-DEPHOS-RXN (Root_R_DIHYDRONEOPTERIN-MONO-P-DEPHOS-RXN_c)
   H2O + Root_DIHYDRONEOPTERIN-P → phosphate + Root_DIHYDRO-NEO-PTERIN  (cytosol)

490. H2NEOPTERINALDOL-RXN (Root_R_H2NEOPTERINALDOL-RXN_c)
   Root_DIHYDRO-NEO-PTERIN → Root_AMINO-OH-HYDROXYMETHYL-DIHYDROPTERIDINE + Root_GLYCOLALDEHYDE  (cytosol)
   Genes: Root_GN7V-57113 or Root_GN7V-54689 or Root_GN7V-54421 or Root_GN7V-53607

491. DUTP-PYROP-RXN (Root_R_DUTP-PYROP-RXN_c)
   H2O + Root_DUTP → H+ + Root_PPI + Root_DUMP  (cytosol)
   Genes: Root_GN7V-45724 or Root_GN7V-64092

492. THREONINE--TRNA-LIGASE-RXN (Root_R_THREONINE--TRNA-LIGASE-RXN_c)
   H+ + THR c + Root_ATP + Root_THR-tRNAs → Root_PPI + Root_AMP + Root_Charged-THR-tRNAs  (cytosol)
   Genes: Root_GN7V-64580 or Root_GN7V-45962 or Root_GN7V-54521 or Root_GN7V-55657 or Root_GN7V-63665

493. TRANS-CINNAMATE-4-MONOOXYGENASE-RXN (Root_R_TRANS-CINNAMATE-4-MONOOXYGENASE-RXN_c)
   H+ + Root_NADPH + Root_OXYGEN-MOLECULE + Root_CPD-674 → H2O + Root_NADP + Root_COUMARATE  (cytosol)
   Genes: Root_GN7V-61551 or Root_GN7V-46708 or Root_GN7V-58916 or Root_GN7V-59177

494. S-sulfanylglutathione dioxygenase (Root_R_FESGSHTHIO-RXN_c)
   H2O + Root_OXYGEN-MOLECULE + Root_CPD-11281 → 2 H+ + Root_GLUTATHIONE + Root_SO3  (cytosol)
   Genes: Root_GN7V-55258 or Root_GN7V-50524

495. TRYPTOPHAN--TRNA-LIGASE-RXN (Root_R_TRYPTOPHAN--TRNA-LIGASE-RXN_c)
   H+ + Root_ATP + Root_TRP + Root_TRP-tRNAs → Root_PPI + Root_AMP + Root_Charged-TRP-tRNAs  (cytosol)
   Genes: Root_GN7V-42404 or Root_GN7V-49182 or Root_GN7V-56499 or Root_GN7V-58448

496. UDP-GLUCURONATE-DECARBOXYLASE-RXN (Root_R_UDP-GLUCURONATE-DECARBOXYLASE-RXN_c)
   H+ + Root_UDP-GLUCURONATE → Root_CARBON-DIOXIDE + Root_UDP-D-XYLOSE  (cytosol)
   Genes: Root_GN7V-40664 or Root_GN7V-44636 or Root_GN7V-45271 or Root_GN7V-45376 or Root_GN7V-46065 or Root_GN7V-46578 or Root_GN7V-48249 or Root_GN7V-49980 or Root_GN7V-50932 or Root_GN7V-51211 or Root_GN7V-51216 or Root_GN7V-51441 or Root_GN7V-54157 or Root_GN7V-56714 or Root_GN7V-57525 or Root_GN7V-57905 or Root_GN7V-60780 or Root_GN7V-61490 or Root_GN7V-62779 or Root_GN7V-63285 or Root_GN7V-63500 or Root_GN7V-64043

497. UDP-ARABINOSE-4-EPIMERASE-RXN (Root_R_UDP-ARABINOSE-4-EPIMERASE-RXN_c)
   Root_CPD-12513 ⇌ Root_UDP-D-XYLOSE  (cytosol)
   Genes: Root_GN7V-51861 or Root_GN7V-44486 or Root_GN7V-48770 or Root_GN7V-63619 or Root_GN7V-53848 or Root_GN7V-48594 or Root_GN7V-64964

498. VALINE--TRNA-LIGASE-RXN (Root_R_VALINE--TRNA-LIGASE-RXN_c)
   H+ + VAL c + Root_ATP + Root_VAL-tRNAs → Root_PPI + Root_AMP + Root_Charged-VAL-tRNAs  (cytosol)
   Genes: Root_GN7V-65895 or Root_GN7V-52063 or Root_GN7V-53764 or Root_GN7V-54596 or Root_GN7V-59146 or Root_GN7V-61830

499. GLUCOSE-6-PHOSPHATASE-RXN (Root_R_GLUCOSE-6-PHOSPHATASE-RXN_c)
   H2O + Root_GLC-6-P → phosphate + Root_GLC  (cytosol)
   Genes: Root_GN7V-42958

500. GLUCOKIN-RXN (Root_R_GLUCOKIN-RXN_c)
   Root_ATP + Root_GLC → H+ + Root_ADP + Root_GLC-6-P  (cytosol)
   Genes: Root_GN7V-64116 or Root_GN7V-49301

501. GLUCOSE-6-PHOSPHATE-1-EPIMERASE-RXN (Root_R_GLUCOSE-6-PHOSPHATE-1-EPIMERASE-RXN_c)
   Root_ALPHA-GLC-6-P ⇌ Root_GLC-6-P  (cytosol)
   Genes: Root_GN7V-64688 or Root_GN7V-64791 or Root_GN7V-65614 or Root_GN7V-42137 or Root_GN7V-42636 or Root_GN7V-43451 or Root_GN7V-43818 or Root_GN7V-48477 or Root_GN7V-51142 or Root_GN7V-53247 or Root_GN7V-54964 or Root_GN7V-55315 or Root_GN7V-56609 or Root_GN7V-57634 or Root_GN7V-62995

502. glucose-6-phosphate isomerase (Root_R_PGLUCISOM-RXN_c)
   Root_GLC-6-P ⇌ Root_FRUCTOSE-6P  (cytosol)
   Genes: Root_GN7V-56508 or Root_GN7V-49500 or Root_GN7V-43227 or Root_GN7V-59974 or Root_GN7V-47550

503. 6PFRUCTPHOS-RXN (Root_R_6PFRUCTPHOS-RXN_c)
   Root_FRUCTOSE-6P + Root_ATP → H+ + Root_FRUCTOSE-16-DIPHOSPHATE + Root_ADP  (cytosol)
   Genes: Root_GN7V-65207 or Root_GN7V-65792 or Root_GN7V-66059 or Root_GN7V-66538 or Root_GN7V-66593 or Root_GN7V-66703 or Root_GN7V-42242 or Root_GN7V-44356 or Root_GN7V-45920 or Root_GN7V-46025 or Root_GN7V-46497 or Root_GN7V-46717 or Root_GN7V-47824 or Root_GN7V-48632 or Root_GN7V-50393 or Root_GN7V-52061 or Root_GN7V-52451 or Root_GN7V-52576 or Root_GN7V-52637 or Root_GN7V-55844 or Root_GN7V-56956 or Root_GN7V-58595 or Root_GN7V-62507

504. MANNPISOM-RXN (Root_R_MANNPISOM-RXN_c)
   Root_MANNOSE-6P ⇌ Root_FRUCTOSE-6P  (cytosol)
   Genes: Root_GN7V-44271 or Root_GN7V-50314 or Root_GN7V-50721 or Root_GN7V-62188

505. PHOSPHOGLUCMUT-RXN (Root_R_PHOSPHOGLUCMUT-RXN_c)
   Root_GLC-1-P ⇌ Root_GLC-6-P  (cytosol)
   Genes: Root_GN7V-50206 or Root_GN7V-55679

506. GTP-CYCLOHYDRO-I-RXN (Root_R_GTP-CYCLOHYDRO-I-RXN_c)
   H2O + Root_GTP → H+ + Root_FORMATE + Root_DIHYDRONEOPTERIN-P3  (cytosol)
   Genes: Root_GN7V-46415 or Root_GN7V-48468 or Root_GN7V-49072 or Root_GN7V-50697 or Root_GN7V-55026

507. H2NEOPTERINP3PYROPHOSPHOHYDRO-RXN (Root_R_H2NEOPTERINP3PYROPHOSPHOHYDRO-RXN_c)
   H2O + Root_DIHYDRONEOPTERIN-P3 → H+ + Root_PPI + Root_DIHYDRONEOPTERIN-P  (cytosol)
   Genes: Root_GN7V-44698 or Root_GN7V-49923 or Root_GN7V-42032 or Root_GN7V-51401 or Root_GN7V-66322 or Root_GN7V-66737

508. GTP-CYCLOHYDRO-II-RXN (Root_R_GTP-CYCLOHYDRO-II-RXN_c)
   3 H2O + Root_GTP → 2 H+ + Root_PPI + Root_FORMATE + Root_DIAMINO-OH-PHOSPHORIBOSYLAMINO-PYR  (cytosol)
   Genes: Root_GN7V-44103 or Root_GN7V-44009 or Root_GN7V-46614 or Root_GN7V-48339 or Root_GN7V-48704 or Root_GN7V-59525 or Root_GN7V-63317 or Root_GN7V-64257

509. H+ ATPase c (Root_R_H+_ATPase_c)
   H2O + Root_ATP → phosphate + Root_ADP + Root_Pumped-PROTON  (cytosol)

510. IMP-DEHYDROG-RXN (Root_R_IMP-DEHYDROG-RXN_c)
   H2O + Root_NAD + Root_IMP → H+ + Root_NADH + Root_XANTHOSINE-5-PHOSPHATE  (cytosol)
   Genes: Root_GN7V-49813 or Root_GN7V-59130

511. METHIONINE-GAMMA-LYASE-RXN (Root_R_METHIONINE-GAMMA-LYASE-RXN_c)
   H2O + Root_MET → Root_2-OXOBUTANOATE + Root_AMMONIUM + Root_CPD-7671  (cytosol)
   Genes: Root_GN7V-46373 or Root_GN7V-57871 or Root_GN7V-42135 or Root_GN7V-64903 or Root_GN7V-66305

512. Myo-inositol-1(or 4)-monophosphatase (Root_R_MYO-INOSITOL-1OR-4-MONOPHOSPHATASE-RXN_c)
   H2O + Root_1-L-MYO-INOSITOL-1-P → phosphate + Root_MYO-INOSITOL  (cytosol)
   Genes: Root_GN7V-62723 or Root_GN7V-47104 or Root_GN7V-55181 or Root_GN7V-60803 or Root_GN7V-41122 or Root_GN7V-57272

513. NADPYROPHOSPHAT-RXN (Root_R_NADPYROPHOSPHAT-RXN_c)
   H2O + Root_NAD → 2 H+ + Root_NICOTINAMIDE_NUCLEOTIDE + Root_AMP  (cytosol)
   Genes: Root_GN7V-43267 or Root_GN7V-64801 or Root_GN7V-65185 or Root_GN7V-65201 or Root_GN7V-66322 or Root_GN7V-66737 or Root_GN7V-66864 or Root_GN7V-66881 or Root_GN7V-66905 or Root_GN7V-41469 or Root_GN7V-42032 or Root_GN7V-42049 or Root_GN7V-42526 or Root_GN7V-42929 or Root_GN7V-43389 or Root_GN7V-44283 or Root_GN7V-44671 or Root_GN7V-44698 or Root_GN7V-48534 or Root_GN7V-49658 or Root_GN7V-49923 or Root_GN7V-51401 or Root_GN7V-51997 or Root_GN7V-53226 or Root_GN7V-53947 or Root_GN7V-55222 or Root_GN7V-55516 or Root_GN7V-55631 or Root_GN7V-55724 or Root_GN7V-55761 or Root_GN7V-56122 or Root_GN7V-56133 or Root_GN7V-57343 or Root_GN7V-57560 or Root_GN7V-58090 or Root_GN7V-58403 or Root_GN7V-59684 or Root_GN7V-60786 or Root_GN7V-60814 or Root_GN7V-62248

514. RXN-11502 (Root_R_RXN-11502_c)
   H2O + Root_CPD-1099 → sucrose + Root_ALPHA-D-GALACTOSE  (cytosol)
   Genes: Root_GN7V-56545 or Root_GN7V-55550 or Root_GN7V-53410 or Root_GN7V-48532 or Root_GN7V-53469

515. GALACTOKIN-RXN (Root_R_GALACTOKIN-RXN_c)
   Root_ATP + Root_ALPHA-D-GALACTOSE → H+ + Root_ADP + Root_GALACTOSE-1P  (cytosol)
   Genes: Root_GN7V-56430 or Root_GN7V-58281 or Root_GN7V-58897

516. GALACTURIDYLYLTRANS-RXN (Root_R_GALACTURIDYLYLTRANS-RXN_c)
   Root_CPD-12575 + Root_GALACTOSE-1P → Root_CPD-14553 + Root_GLC-1-P  (cytosol)

517. UDPGLUCEPIM-RXN (Root_R_UDPGLUCEPIM-RXN_c)
   Root_CPD-12575 ⇌ Root_CPD-14553  (cytosol)
   Genes: Root_GN7V-56430 or Root_GN7V-58897 or Root_GN7V-45419 or Root_GN7V-45421 or Root_GN7V-48594 or Root_GN7V-49454 or Root_GN7V-50619 or Root_GN7V-53848 or Root_GN7V-55110 or Root_GN7V-55652 or Root_GN7V-55682 or Root_GN7V-56988

518. RXN4FS-13 (Root_R_RXN4FS-13_c)
   Root_GLC-1-P + Root_GDP-L-GALACTOSE → Root_GDP-D-GLUCOSE + Root_CPDQT-4  (cytosol)
   Genes: Root_GN7V-42813 or Root_GN7V-60188 or Root_GN7V-53871 or Root_GN7V-53190

519. RXNQT-4142 (Root_R_RXNQT-4142_c)
   H2O + Root_CPDQT-4 → phosphate + Root_L-Galactopyranose  (cytosol)
   Genes: Root_GN7V-62723 or Root_GN7V-47104 or Root_GN7V-55181 or Root_GN7V-60803 or Root_GN7V-41122

520. L-galactose dehydrogenase (Root_R_RXN-1884_c)
   Root_NAD + Root_L-Galactopyranose → H+ + Root_NADH + Root_CPD-330  (cytosol)
   Genes: Root_GN7V-55812 or Root_GN7V-60351

521. CELLULOSE-SYNTHASE-GDP-FORMING-RXN c (Root_R_CELLULOSE-SYNTHASE-GDP-FORMING-RXN_c)
   Root_GDP-D-GLUCOSE → H+ + Root_GDP + Root_CELLULOSE  (cytosol)
   Genes: Root_GN7V-51037 or Root_GN7V-62964 or Root_GN7V-47877 or Root_GN7V-57979 or Root_GN7V-41012 or Root_GN7V-46950

522. RXN66-532 (Root_R_RXN66-532_c)
   Root_GLC-1-P ⇌ Root_D-glucopyranose-6-phosphate  (cytosol)
   Genes: Root_GN7V-46012 or Root_GN7V-56203 or Root_GN7V-55052 or Root_GN7V-42682 or Root_GN7V-54652 or Root_GN7V-42395 or Root_GN7V-59945 or Root_GN7V-50206 or Root_GN7V-55679

523. MYO-INOSITOL-1-PHOSPHATE-SYNTHASE-RXN (Root_R_MYO-INOSITOL-1-PHOSPHATE-SYNTHASE-RXN_c)
   Root_D-glucopyranose-6-phosphate → Root_1-L-MYO-INOSITOL-1-P  (cytosol)
   Genes: Root_GN7V-47587 or Root_GN7V-55730 or Root_GN7V-60501 or Root_GN7V-61214

524. RXN-13720 (Root_R_RXN-13720_c)
   Root_D-glucopyranose-6-phosphate → Root_FRUCTOSE-6P  (cytosol)
   Genes: Root_GN7V-56508 or Root_GN7V-61950 or Root_GN7V-49500 or Root_GN7V-43227 or Root_GN7V-59974 or Root_GN7V-58754 or Root_GN7V-47550 or Root_GN7V-46849

525. RXN-1461 (Root_R_RXN-1461_c)
   H2O + sucrose → Root_ALPHA-GLUCOSE + Root_BETA-D-FRUCTOSE  (cytosol)
   Genes: Root_GN7V-64654 or Root_GN7V-64800 or Root_GN7V-65382 or Root_GN7V-65484 or Root_GN7V-65620 or Root_GN7V-65687 or Root_GN7V-66198 or Root_GN7V-66205 or Root_GN7V-66635 or Root_GN7V-66689

526. RXN-1685 (Root_R_RXN-1685_c)
   Root_ATP + Root_ALPHA-GLUCOSE → H+ + Root_ADP + Root_ALPHA-GLC-6-P  (cytosol)

527. fructokinase (Root_R_FRUCTOKINASE-RXN_c)
   Root_ATP + Root_BETA-D-FRUCTOSE → H+ + Root_FRUCTOSE-6P + Root_ADP  (cytosol)
   Genes: Root_GN7V-43253 or Root_GN7V-57088 or Root_GN7V-49822 or Root_GN7V-41644 or Root_GN7V-48590 or Root_GN7V-64116 or Root_GN7V-49301 or Root_GN7V-53562 or Root_GN7V-41806 or Root_GN7V-42255 or Root_GN7V-52535 or Root_GN7V-65154 or Root_GN7V-66647 or Root_GN7V-42008 or Root_GN7V-42034 or Root_GN7V-43016 or Root_GN7V-44554 or Root_GN7V-44804 or Root_GN7V-46338 or Root_GN7V-48779 or Root_GN7V-51426 or Root_GN7V-54580 or Root_GN7V-55152 or Root_GN7V-56351 or Root_GN7V-56680 or Root_GN7V-56901 or Root_GN7V-57910 or Root_GN7V-57998 or Root_GN7V-59246 or Root_GN7V-62134 or Root_GN7V-63455

528. RXN-12089 (Root_R_RXN-12089_c)
   H2O + Root_OXYGEN-MOLECULE + Root_SPERMIDINE → Root_HYDROGEN-PEROXIDE + Root_PUTRESCINE + Root_CPD-6082  (cytosol)
   Genes: Root_GN7V-57491 or Root_GN7V-57836 or Root_GN7V-59157 or Root_GN7V-56338 or Root_GN7V-44932 or Root_GN7V-43756 or Root_GN7V-49764 or Root_GN7V-60976 or Root_GN7V-60836 or Root_GN7V-47911 or Root_GN7V-53484 or Root_GN7V-41254 or Root_GN7V-53025 or Root_GN7V-40510 or Root_GN7V-58466 or Root_GN7V-46016 or Root_GN7V-62231 or Root_GN7V-59659 or Root_GN7V-48571 or Root_GN7V-60367 or Root_GN7V-59372 or Root_GN7V-64417

529. RXN-12332 (Root_R_RXN-12332_c)
   H2O + Root_NAD + Root_CPD-6082 → 2 H+ + Root_NADH + Root_B-ALANINE  (cytosol)
   Genes: Root_GN7V-50376 or Root_GN7V-48797

530. 2-oxoglutaramate amidase (Root_R_RXN-13072_c)
   H2O + Root_2-KETO-GLUTARAMATE → Root_2-KETOGLUTARATE + Root_AMMONIUM  (cytosol)

531. RXN-14199 (Root_R_RXN-14199_c)
   2 H2O + Root_DUTP → 2 H+ + 2 phosphate + Root_DUMP  (cytosol)

532. RXN-14220 (Root_R_RXN-14220_c)
   H2O + Root_DUDP → H+ + phosphate + Root_DUMP  (cytosol)

533. RXN-4704 (Root_R_RXN-4704_c)
   H2O + Root_CPD-4564 → H+ + Root_MALONATE + Root_CPD-4563  (cytosol)

534. RXN-5647 (Root_R_RXN-5647_c)
   H2O + Root_PHOSPHORYL-CHOLINE → phosphate + Root_CHOLINE  (cytosol)
   Genes: Root_GN7V-46444 or Root_GN7V-46090 or Root_GN7V-56475 or Root_GN7V-59272 or Root_GN7V-47792 or Root_GN7V-47565 or Root_GN7V-47076 or Root_GN7V-53102

535. CHOLINE-KINASE-RXN (Root_R_CHOLINE-KINASE-RXN_c)
   Root_ATP + Root_CHOLINE → H+ + Root_ADP + Root_PHOSPHORYL-CHOLINE  (cytosol)
   Genes: Root_GN7V-57620 or Root_GN7V-65354 or Root_GN7V-57349 or Root_GN7V-62726 or Root_G-9861 or Root_G-9860

536. RXN-7948 (Root_R_RXN-7948_c)
   H2O + Root_PHOSPHORYL-ETHANOLAMINE → phosphate + Root_ETHANOL-AMINE  (cytosol)
   Genes: Root_GN7V-46444 or Root_GN7V-46090 or Root_GN7V-56475 or Root_GN7V-59272 or Root_GN7V-47792 or Root_GN7V-47565 or Root_GN7V-47076 or Root_GN7V-53102

537. ETHANOLAMINE-KINASE-RXN (Root_R_ETHANOLAMINE-KINASE-RXN_c)
   Root_ATP + Root_ETHANOL-AMINE → H+ + Root_ADP + Root_PHOSPHORYL-ETHANOLAMINE  (cytosol)
   Genes: Root_GN7V-63698 or Root_GN7V-65354 or Root_GN7V-65766 or Root_GN7V-48254 or Root_GN7V-57349 or Root_GN7V-57388 or Root_GN7V-57620 or Root_GN7V-58096 or Root_GN7V-59791 or Root_GN7V-62726

538. RXN0-5185 (Root_R_RXN0-5185_c)
   H2O + Root_CPD-2961 → phosphate + Root_GLUCONATE  (cytosol)
   Genes: Root_GN7V-49321 or Root_GN7V-43544 or Root_GN7V-42958 or Root_GN7V-42150 or Root_GN7V-46716 or Root_GN7V-58640

539. GLUCONOKIN-RXN (Root_R_GLUCONOKIN-RXN_c)
   Root_ATP + Root_GLUCONATE → H+ + Root_ADP + Root_CPD-2961  (cytosol)
   Genes: Root_GN7V-65760 or Root_GN7V-66121 or Root_GN7V-40802 or Root_GN7V-60001

540. RXN0-5205 (Root_R_RXN0-5205_c)
   H2O + Root_ATP → H+ + phosphate + Root_ADP  (cytosol)
   Genes: Root_GN7V-57359 or Root_GN7V-41128 or Root_GN7V-62576

541. RXN0-901 (Root_R_RXN0-901_c)
   H2O + Root_NAD + Root_XANTHINE → H+ + Root_NADH + Root_URATE  (cytosol)
   Genes: Root_GN7V-50741 or Root_GN7V-55842 or Root_GN7V-65339

542. RXN4FS-9 (Root_R_RXN4FS-9_c)
   H2O + Root_CPD4FS-5 → phosphate + Root_L-gulopyranose  (cytosol)

543. L-gulose 1-dehydrogenase (Root_R_RXN4FS-10_c)
   Root_NAD + Root_L-gulopyranose → H+ + Root_NADH + Root_L-GULONO-1-4-LACTONE  (cytosol)

544. L-gulonolactone oxidase (Root_R_L-GULONOLACTONE-OXIDASE-RXN_c)
   Root_OXYGEN-MOLECULE + Root_L-GULONO-1-4-LACTONE → Root_HYDROGEN-PEROXIDE + Root_CPD-329  (cytosol)
   Genes: Root_GN7V-64704 or Root_GN7V-64722 or Root_GN7V-64773 or Root_GN7V-66143 or Root_GN7V-66189 or Root_GN7V-66587 or Root_GN7V-66691 or Root_GN7V-55559

545. RXN-8784 (Root_R_RXN-8784_c)
   Root_CPD-329 → H+ + Root_ASCORBATE  (cytosol)

546. RXN-13689 (Root_R_RXN-13689_c)
   Root_OXYGEN-MOLECULE + Root_L-GULONO-1-4-LACTONE → H+ + Root_ASCORBATE + Root_HYDROGEN-PEROXIDE  (cytosol)
   Genes: Root_GN7V-64704 or Root_GN7V-64722 or Root_GN7V-64773 or Root_GN7V-66143 or Root_GN7V-66189 or Root_GN7V-66587 or Root_GN7V-66691 or Root_GN7V-55559

547. acetaldehyde dehydrogenase (NAD+) (Root_R_RXN66-3_c)
   H2O + Root_NAD + Root_ACETALD → 2 H+ + Root_NADH + Root_ACET  (cytosol)
   Genes: Root_GN7V-61820 or Root_GN7V-52123 or Root_GN7V-51587 or Root_GN7V-51236 or Root_GN7V-44597 or Root_GN7V-60209 or Root_GN7V-61964 or Root_GN7V-49137 or Root_GN7V-43049

548. S-ADENMETSYN-RXN (Root_R_S-ADENMETSYN-RXN_c)
   H2O + Root_ATP + Root_MET → phosphate + Root_PPI + Root_S-ADENOSYLMETHIONINE  (cytosol)
   Genes: Root_GN7V-62775 or Root_GN7V-59454 or Root_GN7V-52426 or Root_GN7V-42084 or Root_GN7V-62538 or Root_GN7V-56152 or Root_GN7V-58549 or Root_GN7V-48603 or Root_GN7V-60338 or Root_GN7V-52739 or Root_GN7V-54380 or Root_GN7V-60432

549. UGD-RXN (Root_R_UGD-RXN_c)
   H2O + 2 Root_NAD + Root_CPD-12575 → 3 H+ + 2 Root_NADH + Root_UDP-GLUCURONATE  (cytosol)
   Genes: Root_GN7V-43260 or Root_GN7V-43574 or Root_GN7V-44081 or Root_GN7V-44993 or Root_GN7V-48422 or Root_GN7V-51057 or Root_GN7V-56065 or Root_GN7V-56393 or Root_GN7V-58857 or Root_GN7V-61925

550. UDP-GLUCURONATE-4-EPIMERASE-RXN (Root_R_UDP-GLUCURONATE-4-EPIMERASE-RXN_c)
   Root_UDP-GLUCURONATE → Root_UDP-D-GALACTURONATE  (cytosol)
   Genes: Root_GN7V-44136 or Root_GN7V-44440 or Root_GN7V-46986 or Root_GN7V-48449 or Root_GN7V-50963 or Root_GN7V-54147 or Root_GN7V-54528 or Root_GN7V-55151 or Root_GN7V-57175 or Root_GN7V-59747 or Root_GN7V-62832

551. UDPREDUCT-RXN (Root_R_UDPREDUCT-RXN_c)
   Root_UDP + Root_Red-Thioredoxin → H2O + Root_Ox-Thioredoxin + Root_DUDP  (cytosol)

552. DUDPKIN-RXN (Root_R_DUDPKIN-RXN_c)
   Root_ATP + Root_DUDP → Root_ADP + Root_DUTP  (cytosol)
   Genes: Root_GN7V-45814 or Root_GN7V-63860

553. TRS_SULFATE
   sulfate (Root_SULFATE[c]) → sulfate (Leave_SULFATE[c])  (cytosol)

554. MAL-DEH-GLYOX-RXN (Root_R_MAL-DEH-GLYOX-RXN_c)
   Root_NAD + Root_MAL → H+ + Root_NADH + Root_OXALACETIC_ACID  (cytosol)
   Genes: Root_GN7V-51674 or Root_GN7V-60222 or Root_GN7V-55246

555. PEPCARBOXYKIN-RXN (Root_R_PEPCARBOXYKIN-RXN_c)
   Root_ATP + Root_OXALACETIC_ACID → Root_PHOSPHO-ENOL-PYRUVATE + Root_CARBON-DIOXIDE + Root_ADP  (cytosol)
   Genes: Root_GN7V-55577 or Root_GN7V-44890 or Root_GN7V-44934 or Root_GN7V-47348 or Root_GN7V-51274 or Root_GN7V-53393 or Root_GN7V-58263 or Root_GN7V-63099

556. RXN-13408 (Root_R_RXN-13408_c)
   Root_NAD + Root_MAL → H+ + Root_NADH + Root_OXALACETIC_ACID  (cytosol)
   Genes: Root_GN7V-43515 or Root_GN7V-64411

557. PNPOXI-RXN (Root_R_PNPOXI-RXN_c)
   Root_OXYGEN-MOLECULE + Root_PYRIDOXINE-5P → Root_PYRIDOXAL_PHOSPHATE + Root_HYDROGEN-PEROXIDE  (cytosol)
   Genes: Root_GN7V-65459 or Root_GN7V-66152 or Root_GN7V-51722

558. RXN-15348 (Root_R_RXN-15348_c)
   Root_OXIDIZED-GLUTATHIONE + Root_HS → Root_GLUTATHIONE + Root_CPD-11281  (cytosol)

559. MANNPGUANYLTRANGDP-RXN (Root_R_MANNPGUANYLTRANGDP-RXN_c)
   phosphate + Root_GDP-MANNOSE → H+ + Root_MANNOSE-1P + Root_GDP  (cytosol)
   Genes: Root_GN7V-64368 or Root_GN7V-42813 or Root_GN7V-51872 or Root_GN7V-60188 or Root_GN7V-53871 or Root_GN7V-53190

560. RXN4FS-12 (Root_R_RXN4FS-12_c)
   Root_MANNOSE-1P + Root_GDP-L-GALACTOSE → Root_GDP-MANNOSE + Root_CPDQT-4  (cytosol)
   Genes: Root_GN7V-42813 or Root_GN7V-60188 or Root_GN7V-53871 or Root_GN7V-53190

561. RXN-1882 (Root_R_RXN-1882_c)
   Root_GDP-MANNOSE ⇌ Root_GDP-L-GALACTOSE  (cytosol)
   Genes: Root_GN7V-41117 or Root_GN7V-48922 or Root_GN7V-53540 or Root_GN7V-54869 or Root_GN7V-61321

562. RXNQT-4141 (Root_R_RXNQT-4141_c)
   phosphate + Root_GDP-L-GALACTOSE → H+ + Root_GDP + Root_CPDQT-4  (cytosol)
   Genes: Root_GN7V-42813 or Root_GN7V-53190 or Root_GN7V-53871 or Root_GN7V-60188

563. RXN-7771 (Root_R_RXN-7771_c)
   Root_GDP-MANNOSE → Root_CPD-7078  (cytosol)
   Genes: Root_GN7V-61321 or Root_GN7V-48922 or Root_GN7V-54869 or Root_GN7V-53540 or Root_GN7V-41117

564. RXN4FS-8 (Root_R_RXN4FS-8_c)
   phosphate + Root_CPD-7078 → H+ + Root_GDP + Root_CPD4FS-5  (cytosol)

565. PHOSPHOGLUCMUT-RXN (Leave_R_PHOSPHOGLUCMUT-RXN_c)
   α-D-glucose 1-phosphate ⇌ β-D-glucose 6-phosphate  (cytosol)
   Genes: Leave_GN7V-50206 or Leave_GN7V-55679

566. fructokinase (Leave_R_FRUCTOKINASE-RXN_c)
   ATP + β-D-fructofuranose → H+ + ADP + β-D-fructofuranose 6-phosphate  (cytosol)
   Genes: Leave_GN7V-43253 or Leave_GN7V-57088 or Leave_GN7V-49822 or Leave_GN7V-41644 or Leave_GN7V-48590 or Leave_GN7V-64116 or Leave_GN7V-49301 or Leave_GN7V-53562 or Leave_GN7V-41806 or Leave_GN7V-42255 or Leave_GN7V-52535 or Leave_GN7V-65154 or Leave_GN7V-66647 or Leave_GN7V-42008 or Leave_GN7V-42034 or Leave_GN7V-43016 or Leave_GN7V-44554 or Leave_GN7V-44804 or Leave_GN7V-46338 or Leave_GN7V-48779 or Leave_GN7V-51426 or Leave_GN7V-54580 or Leave_GN7V-55152 or Leave_GN7V-56351 or Leave_GN7V-56680 or Leave_GN7V-56901 or Leave_GN7V-57910 or Leave_GN7V-57998 or Leave_GN7V-59246 or Leave_GN7V-62134 or Leave_GN7V-63455

567. KETOHEXOKINASE-RXN (Leave_R_KETOHEXOKINASE-RXN_c)
   ATP + β-D-fructofuranose → H+ + ADP + β-D-fructofuranose 1-phosphate  (cytosol)
   Genes: Leave_GN7V-64739

568. RXN0-5186 (Leave_R_RXN0-5186_c)
   H2O + β-D-fructofuranose 1-phosphate → phosphate + β-D-fructofuranose  (cytosol)
   Genes: Leave_GN7V-65526 or Leave_GN7V-66495 or Leave_GN7V-67124 or Leave_GN7V-67212

569. RXN-9015 (Leave_R_RXN-9015_c)
   oxygen + H2O + spermine → hydrogen peroxide + spermidine + 3-aminopropanal  (cytosol)
   Genes: Leave_GN7V-46016 or Leave_GN7V-48571 or Leave_GN7V-59372 or Leave_GN7V-59157 or Leave_GN7V-57836 or Leave_GN7V-49764 or Leave_GN7V-53025 or Leave_GN7V-60367 or Leave_GN7V-43756 or Leave_GN7V-41254 or Leave_GN7V-56338 or Leave_GN7V-59659 or Leave_GN7V-47911 or Leave_GN7V-64417 or Leave_GN7V-57491 or Leave_GN7V-58466 or Leave_GN7V-40510 or Leave_GN7V-60836 or Leave_GN7V-53484 or Leave_GN7V-44932 or Leave_GN7V-60976 or Leave_GN7V-62231

570. RXN0-5001 c (Leave_R_RXN0-5001_c)
   H2O + XYLAN c → a D-xylopyranose  (cytosol)
   Genes: Leave_GN7V-50077 or Leave_GN7V-49676 or Leave_GN7V-47116

571. RXN0-5185 (Leave_R_RXN0-5185_c)
   H2O + D-gluconate 6-phosphate → phosphate + D-gluconate  (cytosol)
   Genes: Leave_GN7V-49321 or Leave_GN7V-43544 or Leave_GN7V-42958 or Leave_GN7V-42150 or Leave_GN7V-46716 or Leave_GN7V-58640

572. GLUCONOKIN-RXN (Leave_R_GLUCONOKIN-RXN_c)
   ATP + D-gluconate → H+ + ADP + D-gluconate 6-phosphate  (cytosol)
   Genes: Leave_GN7V-65760 or Leave_GN7V-66121 or Leave_GN7V-40802 or Leave_GN7V-60001

573. RXN0-901 (Leave_R_RXN0-901_c)
   NAD c + H2O + xanthine → H+ + NADH + URATE c  (cytosol)
   Genes: Leave_GN7V-50741 or Leave_GN7V-55842 or Leave_GN7V-65339

574. acetaldehyde dehydrogenase (NAD+) (Leave_R_RXN66-3_c)
   NAD c + H2O + ACETALD c → 2 H+ + NADH + ACET c  (cytosol)
   Genes: Leave_GN7V-61820 or Leave_GN7V-52123 or Leave_GN7V-51587 or Leave_GN7V-51236 or Leave_GN7V-44597 or Leave_GN7V-60209 or Leave_GN7V-61964 or Leave_GN7V-49137 or Leave_GN7V-43049

575. RXNQT-4142 (Leave_R_RXNQT-4142_c)
   H2O + β-L-galactose 1-phosphate → phosphate + L-galactopyranose  (cytosol)
   Genes: Leave_GN7V-62723 or Leave_GN7V-47104 or Leave_GN7V-55181 or Leave_GN7V-60803 or Leave_GN7V-41122

576. S-ADENMETSYN-RXN (Leave_R_S-ADENMETSYN-RXN_c)
   H2O + ATP + MET c → phosphate + S-adenosyl-L-methionine + diphosphate  (cytosol)
   Genes: Leave_GN7V-62775 or Leave_GN7V-59454 or Leave_GN7V-52426 or Leave_GN7V-42084 or Leave_GN7V-62538 or Leave_GN7V-56152 or Leave_GN7V-58549 or Leave_GN7V-48603 or Leave_GN7V-60338 or Leave_GN7V-52739 or Leave_GN7V-54380 or Leave_GN7V-60432

577. UGD-RXN (Leave_R_UGD-RXN_c)
   2 NAD c + H2O + UDP-α-D-glucose → 3 H+ + 2 NADH + UDP-α-D-glucuronate  (cytosol)
   Genes: Leave_GN7V-43260 or Leave_GN7V-43574 or Leave_GN7V-44081 or Leave_GN7V-44993 or Leave_GN7V-48422 or Leave_GN7V-51057 or Leave_GN7V-56065 or Leave_GN7V-56393 or Leave_GN7V-58857 or Leave_GN7V-61925

578. UDP-GLUCURONATE-4-EPIMERASE-RXN (Leave_R_UDP-GLUCURONATE-4-EPIMERASE-RXN_c)
   UDP-α-D-glucuronate → UDP-α-D-galacturonate  (cytosol)
   Genes: Leave_GN7V-44136 or Leave_GN7V-44440 or Leave_GN7V-46986 or Leave_GN7V-48449 or Leave_GN7V-50963 or Leave_GN7V-54147 or Leave_GN7V-54528 or Leave_GN7V-55151 or Leave_GN7V-57175 or Leave_GN7V-59747 or Leave_GN7V-62832

579. URUR-RXN (Leave_R_URUR-RXN_c)
   H2O + S-ureidoglycine → ammonium + S-ureidoglycolate  (cytosol)
   Genes: Leave_GN7V-54172 or Leave_GN7V-59359

580. TSR_WATER
   H2O (Leave_WATER[c]) → H2O (Root_WATER[c])  (cytosol)

581. RXN-2601 (Root_R_RXN-2601_c)
   Root_P-COUMAROYL-COA + Root_QUINATE → Root_CO-A + Root_4-COUMAROYLQUINATE  (cytosol)
   Genes: Root_GN7V-64351 or Root_GN7V-53575 or Root_GN7V-64695 or Root_GN7V-65910 or Root_GN7V-66526

582. UDP-GLUCOSE-46-DEHYDRATASE-RXN (Root_R_UDP-GLUCOSE-46-DEHYDRATASE-RXN_c)
   Root_CPD-12575 → H2O + Root_CPD-663  (cytosol)
   Genes: Root_GN7V-58243 or Root_GN7V-51777 or Root_GN7V-51058 or Root_GN7V-44821 or Root_GN7V-62664 or Root_GN7V-61287 or Root_GN7V-43432 or Root_GN7V-52732 or Root_GN7V-57008

583. MEVALONATE-KINASE-RXN (Root_R_MEVALONATE-KINASE-RXN_c)
   Root_MEVALONATE + Root_ATP → H+ + Root_ADP + Root_CPD-499  (cytosol)
   Genes: Root_GN7V-55251 or Root_GN7V-59296

584. URIDINEKIN-RXN (Root_R_URIDINEKIN-RXN_c)
   Root_ATP + Root_URIDINE → H+ + Root_ADP + Root_UMP  (cytosol)
   Genes: Root_GN7V-63635 or Root_GN7V-52699 or Root_GN7V-47017 or Root_GN7V-49186 or Root_GN7V-58870 or Root_GN7V-47528 or Root_GN7V-47502 or Root_GN7V-53561 or Root_GN7V-46864 or Root_GN7V-52110 or Root_GN7V-63915 or Root_GN7V-63396 or Root_GN7V-64050 or Root_GN7V-40850 or Root_GN7V-58923 or Root_GN7V-64660 or Root_GN7V-65041 or Root_GN7V-65555 or Root_GN7V-66031 or Root_GN7V-66545 or Root_GN7V-66851

585. RXN-12002 (Root_R_RXN-12002_c)
   Root_ATP + Root_UMP → Root_UDP + Root_ADP  (cytosol)
   Genes: Root_GN7V-57478 or Root_GN7V-53822 or Root_GN7V-64854 or Root_GN7V-65695 or Root_GN7V-40717 or Root_GN7V-45173 or Root_GN7V-46606 or Root_GN7V-51778 or Root_GN7V-54241 or Root_GN7V-54701 or Root_GN7V-57850 or Root_GN7V-61518

586. UDPKIN-RXN (Root_R_UDPKIN-RXN_c)
   Root_UDP + Root_ATP → Root_ADP + Root_UTP  (cytosol)
   Genes: Root_GN7V-52215 or Root_GN7V-45814 or Root_GN7V-63860 or Root_GN7V-56959

587. DIOHBUTANONEPSYN-RXN (Root_R_DIOHBUTANONEPSYN-RXN_c)
   Root_RIBULOSE-5P → H+ + Root_FORMATE + Root_DIHYDROXY-BUTANONE-P  (cytosol)
   Genes: Root_GN7V-48339 or Root_GN7V-48704 or Root_GN7V-59525 or Root_GN7V-44009 or Root_GN7V-46614 or Root_GN7V-64257 or Root_GN7V-63317

588. RIB5PISOM-RXN (Root_R_RIB5PISOM-RXN_c)
   Root_RIBOSE-5P ⇌ Root_RIBULOSE-5P  (cytosol)
   Genes: Root_GN7V-65029 or Root_GN7V-65221 or Root_GN7V-65586 or Root_GN7V-44832 or Root_GN7V-49691 or Root_GN7V-49897 or Root_GN7V-51962 or Root_GN7V-57111

589. RIBULP3EPIM-RXN (Root_R_RIBULP3EPIM-RXN_c)
   Root_RIBULOSE-5P ⇌ Root_XYLULOSE-5-PHOSPHATE  (cytosol)
   Genes: Root_GN7V-41309 or Root_GN7V-41776 or Root_GN7V-44965 or Root_GN7V-61836

590. TRIOSEPISOMERIZATION-RXN (Root_R_TRIOSEPISOMERIZATION-RXN_c)
   Root_GAP ⇌ Root_DIHYDROXY-ACETONE-PHOSPHATE  (cytosol)
   Genes: Root_GN7V-41195 or Root_GN7V-43566 or Root_GN7V-43698 or Root_GN7V-44268 or Root_GN7V-44948 or Root_GN7V-49009

591. TRS_L-ASPARTATE
   L-aspartate (Root_L-ASPARTATE[c]) → L-aspartate (Leave_L-ASPARTATE[c])  (cytosol)

592. ASNSYNA-RXN (Leave_R_ASNSYNA-RXN_c)
   ATP + L-aspartate + ammonium → H+ + diphosphate + ASN c + AMP  (cytosol)
   Genes: Leave_GN7V-64627 or Leave_GN7V-65032 or Leave_GN7V-45656 or Leave_GN7V-47939 or Leave_GN7V-52289 or Leave_GN7V-53237 or Leave_GN7V-56809 or Leave_GN7V-60301 or Leave_GN7V-62859

593. TSR_ASN
   ASN c (Leave_ASN[c]) → ASN c (Root_ASN[c])  (cytosol)

594. TSR_L-ASPARTATE
   L-aspartate (Leave_L-ASPARTATE[c]) → L-aspartate (Root_L-ASPARTATE[c])  (cytosol)

595. THIAZOLSYN3-RXN (Leave_R_THIAZOLSYN3-RXN_c)
   ATP + 4-methyl-5-(β-hydroxyethyl)thiazole → H+ + ADP + 4-methyl-5-(2-phosphonooxyethyl)thiazole  (cytosol)
   Genes: Leave_GN7V-50922

596. TSR_PRO
   L-proline (Leave_PRO[c]) → L-proline (Root_PRO[c])  (cytosol)

597. PHOSMANMUT-RXN (Root_R_PHOSMANMUT-RXN_c)
   Root_MANNOSE-6P → Root_MANNOSE-1P  (cytosol)
   Genes: Root_GN7V-42682 or Root_GN7V-54652 or Root_GN7V-42395 or Root_GN7V-60768 or Root_GN7V-63967

598. PNKIN-RXN (Root_R_PNKIN-RXN_c)
   Root_ATP + Root_PYRIDOXINE → H+ + Root_ADP + Root_PYRIDOXINE-5P  (cytosol)
   Genes: Root_GN7V-42051 or Root_GN7V-57000

599. PRPPSYN-RXN (Root_R_PRPPSYN-RXN_c)
   Root_ATP + Root_RIBOSE-5P → H+ + Root_AMP + Root_PRPP  (cytosol)
   Genes: Root_GN7V-40519 or Root_GN7V-40545 or Root_GN7V-41199 or Root_GN7V-42011 or Root_GN7V-49448 or Root_GN7V-52088 or Root_GN7V-56598 or Root_GN7V-61153

600. RIB5PISOM-RXN (Leave_R_RIB5PISOM-RXN_c)
   D-ribose 5-phosphate ⇌ D-ribulose 5-phosphate  (cytosol)
   Genes: Leave_GN7V-65029 or Leave_GN7V-65221 or Leave_GN7V-65586 or Leave_GN7V-44832 or Leave_GN7V-49691 or Leave_GN7V-49897 or Leave_GN7V-51962 or Leave_GN7V-57111

601. RIBULP3EPIM-RXN (Leave_R_RIBULP3EPIM-RXN_c)
   D-ribulose 5-phosphate ⇌ D-xylulose 5-phosphate  (cytosol)
   Genes: Leave_GN7V-41309 or Leave_GN7V-41776 or Leave_GN7V-44965 or Leave_GN7V-61836

602. RXN-15348 (Leave_R_RXN-15348_c)
   glutathione disulfide + hydrogen sulfide → GLUTATHIONE c + S-sulfanylglutathione  (cytosol)

603. RXN4FS-13 (Leave_R_RXN4FS-13_c)
   α-D-glucose 1-phosphate + GDP-β-L-galactose → GDP-α-D-glucose + β-L-galactose 1-phosphate  (cytosol)
   Genes: Leave_GN7V-42813 or Leave_GN7V-60188 or Leave_GN7V-53871 or Leave_GN7V-53190

604. CELLULOSE-SYNTHASE-GDP-FORMING-RXN c (Leave_R_CELLULOSE-SYNTHASE-GDP-FORMING-RXN_c)
   GDP-α-D-glucose → H+ + GDP + CELLULOSE c  (cytosol)
   Genes: Leave_GN7V-51037 or Leave_GN7V-62964 or Leave_GN7V-47877 or Leave_GN7V-57979 or Leave_GN7V-41012 or Leave_GN7V-46950

605. GDP-α-D-glucose 2-epimerase (Leave_R_RXN4FS-14_c)
   GDP-α-D-glucose ⇌ GDP-α-D-mannose  (cytosol)

606. MANNPGUANYLTRANGDP-RXN (Leave_R_MANNPGUANYLTRANGDP-RXN_c)
   phosphate + GDP-α-D-mannose → H+ + α-D-mannose 1-phosphate + GDP  (cytosol)
   Genes: Leave_GN7V-64368 or Leave_GN7V-42813 or Leave_GN7V-51872 or Leave_GN7V-60188 or Leave_GN7V-53871 or Leave_GN7V-53190

607. RXN4FS-12 (Leave_R_RXN4FS-12_c)
   α-D-mannose 1-phosphate + GDP-β-L-galactose → GDP-α-D-mannose + β-L-galactose 1-phosphate  (cytosol)
   Genes: Leave_GN7V-42813 or Leave_GN7V-60188 or Leave_GN7V-53871 or Leave_GN7V-53190

608. RXN-1882 (Leave_R_RXN-1882_c)
   GDP-α-D-mannose ⇌ GDP-β-L-galactose  (cytosol)
   Genes: Leave_GN7V-41117 or Leave_GN7V-48922 or Leave_GN7V-53540 or Leave_GN7V-54869 or Leave_GN7V-61321

609. RXN-7772 (Leave_R_RXN-7772_c)
   GDP-β-L-gulose ⇌ GDP-β-L-galactose  (cytosol)
   Genes: Leave_GN7V-61321 or Leave_GN7V-48922 or Leave_GN7V-54869 or Leave_GN7V-53540 or Leave_GN7V-41117

610. RXNQT-4141 (Leave_R_RXNQT-4141_c)
   phosphate + GDP-β-L-galactose → H+ + GDP + β-L-galactose 1-phosphate  (cytosol)
   Genes: Leave_GN7V-42813 or Leave_GN7V-53190 or Leave_GN7V-53871 or Leave_GN7V-60188

611. RXN-7771 (Leave_R_RXN-7771_c)
   GDP-α-D-mannose → GDP-β-L-gulose  (cytosol)
   Genes: Leave_GN7V-61321 or Leave_GN7V-48922 or Leave_GN7V-54869 or Leave_GN7V-53540 or Leave_GN7V-41117

612. RXN66-532 (Leave_R_RXN66-532_c)
   α-D-glucose 1-phosphate ⇌ D-glucopyranose 6-phosphate  (cytosol)
   Genes: Leave_GN7V-46012 or Leave_GN7V-56203 or Leave_GN7V-55052 or Leave_GN7V-42682 or Leave_GN7V-54652 or Leave_GN7V-42395 or Leave_GN7V-59945 or Leave_GN7V-50206 or Leave_GN7V-55679

613. MYO-INOSITOL-1-PHOSPHATE-SYNTHASE-RXN (Leave_R_MYO-INOSITOL-1-PHOSPHATE-SYNTHASE-RXN_c)
   D-glucopyranose 6-phosphate → 1D-myo-inositol 3-monophosphate  (cytosol)
   Genes: Leave_GN7V-47587 or Leave_GN7V-55730 or Leave_GN7V-60501 or Leave_GN7V-61214

614. UDP-GLUCOSE-46-DEHYDRATASE-RXN (Leave_R_UDP-GLUCOSE-46-DEHYDRATASE-RXN_c)
   UDP-α-D-glucose → H2O + UDP-4-dehydro-6-deoxy-D-glucose  (cytosol)
   Genes: Leave_GN7V-58243 or Leave_GN7V-51777 or Leave_GN7V-51058 or Leave_GN7V-44821 or Leave_GN7V-62664 or Leave_GN7V-61287 or Leave_GN7V-43432 or Leave_GN7V-52732 or Leave_GN7V-57008

615. TSR_ARG
   L-arginine (Leave_ARG[c]) → L-arginine (Root_ARG[c])  (cytosol)

616. PHOSMANMUT-RXN (Leave_R_PHOSMANMUT-RXN_c)
   α-D-mannose 6-phosphate → α-D-mannose 1-phosphate  (cytosol)
   Genes: Leave_GN7V-42682 or Leave_GN7V-54652 or Leave_GN7V-42395 or Leave_GN7V-60768 or Leave_GN7V-63967

617. RXN-15513 (Leave_R_RXN-15513_c)
   2-phospho-D-glycerate ⇌ 3-phospho-D-glycerate  (cytosol)
   Genes: Leave_GN7V-53740 or Leave_GN7V-64313 or Leave_GN7V-57453 or Leave_GN7V-52938 or Leave_GN7V-59827 or Leave_GN7V-47764 or Leave_GN7V-47034 or Leave_GN7V-62483 or Leave_GN7V-41742 or Leave_GN7V-64842 or Leave_GN7V-66208

618. 2PGADEHYDRAT-RXN (Leave_R_2PGADEHYDRAT-RXN_p)
   2-phospho-D-glycerate ⇌ H2O + phosphoenolpyruvate  (plastid)
   Genes: Leave_GN7V-67025 or Leave_GN7V-44854 or Leave_GN7V-46590 or Leave_GN7V-47221 or Leave_GN7V-49356 or Leave_GN7V-49637 or Leave_GN7V-50400 or Leave_GN7V-51954 or Leave_GN7V-52425 or Leave_GN7V-54890 or Leave_GN7V-55581 or Leave_GN7V-62851 or Leave_GN7V-64362

619. 2.5.1.19-RXN (Leave_R_2.5.1.19-RXN_p)
   phosphoenolpyruvate + shikimate 3-phosphate → phosphate + 5-enolpyruvyl-shikimate 3-phosphate  (plastid)
   Genes: Leave_GN7V-40920 or Leave_GN7V-63136

620. CHORISMATE-SYNTHASE-RXN (Leave_R_CHORISMATE-SYNTHASE-RXN_p)
   5-enolpyruvyl-shikimate 3-phosphate → phosphate + chorismate  (plastid)
   Genes: Leave_GN7V-44644 or Leave_GN7V-61495

621. ANTHRANSYN-RXN (Leave_R_ANTHRANSYN-RXN_p)
   L-glutamine + chorismate → H+ + PYRUVATE p + L-glutamate + anthranilate  (plastid)
   Genes: Leave_GN7V-45120 or Leave_GN7V-56903 or Leave_GN7V-56264 or Leave_GN7V-48501 or Leave_GN7V-54463 or Leave_GN7V-60775 or Leave_GN7V-64325

622. PRTRANS-RXN (Leave_R_PRTRANS-RXN_p)
   diphosphate + N-(5-phosphoribosyl)-anthranilate ⇌ anthranilate + 5-phospho-α-D-ribose 1-diphosphate  (plastid)
   Genes: Leave_GN7V-65809 or Leave_GN7V-50541